Biosynthesis of amino acids - Limnobacter thiooxidans
KEGG pathway lto01230
Organism: Limnobacter thiooxidans (Prokaryotes > Bacteria > Betaproteobacteria > Limnobacter)
Genes are placed on KEGG's reference pathway by orthology. The organism may not use every step.
Class: Pathway map

This map presents a modular architecture of the biosynthesis pathways of twenty amino acids, which may be viewed as consisting of the core part and its extensions. The core part is the KEGG module for conversion of three-carbon compounds from glyceraldehyde-3P to pyruvate, together with the pathways around serine and glycine. This KEGG module is the most conserved one in the KEGG MODULE database and is found in almost all the completely sequenced genomes. The extensions are the pathways containing the reaction modules RM001, RM033, RM032, and RM002 for biosynthesis of branched-chain amino acids (left) and basic amino acids (bottom), and the pathways for biosynthesis of histidine and aromatic amino acids (top right). It is interesting to note that the so-called essential amino acids that cannot be synthesized in human and other organisms generally appear in these extensions. Furthermore, the bottom extension of basic amino acids appears to be most divergent containing multiple pathways for lysine biosynthesis and multiple gene sets for arginine biosynthesis.

Valine/isoleucine biosynthesis, pyruvate => valine / 2-oxobutanoate => isoleucine (module M00019, complete in this genome):
1) Pyruvate => (S)-2-Acetolactate. (S)-2-Acetolactate + CO2 <=> 2 Pyruvate (R00226, EC 2.2.1.6). Catalysed by acetolactate synthase I/II/III large subunit: RGQ30_02220, RGQ30_12270; acetolactate synthase I/III small subunit: ilvN (RGQ30_12280).
2) (S)-2-Acetolactate <=> 3-Hydroxy-3-methyl-2-oxobutanoic acid (R05071, EC 1.1.1.86). Catalysed by ketol-acid reductoisomerase: ilvC (RGQ30_12290).
3) 3-Hydroxy-3-methyl-2-oxobutanoic acid => (R)-2,3-Dihydroxy-3-methylbutanoate. (R)-2,3-Dihydroxy-3-methylbutanoate + NADP+ <=> 3-Hydroxy-3-methyl-2-oxobutanoic acid + NADPH + H+ (R04440, EC 1.1.1.86). Catalysed by ketol-acid reductoisomerase: ilvC.
- Alternative to steps 2-3: (S)-2-Acetolactate => (R)-2,3-Dihydroxy-3-methylbutanoate. (R)-2,3-Dihydroxy-3-methylbutanoate + NADP+ <=> (S)-2-Acetolactate + NADPH + H+ (R04439, EC 1.1.1.86). Catalysed by ketol-acid reductoisomerase: ilvC.
4) (R)-2,3-Dihydroxy-3-methylbutanoate => 3-Methyl-2-oxobutanoic acid. (R)-2,3-Dihydroxy-3-methylbutanoate <=> 3-Methyl-2-oxobutanoic acid + H2O (R04441, EC 4.2.1.9). Catalysed by dihydroxy-acid dehydratase: ilvD (RGQ30_19280).
5) 3-Methyl-2-oxobutanoic acid <=> L-Valine. L-Valine + 2-Oxoglutarate <=> 3-Methyl-2-oxobutanoic acid + L-Glutamate (R01214, EC 2.6.1.42). Catalysed by branched-chain amino acid aminotransferase: RGQ30_26950.
6) New starting compound: 2-Oxobutanoate => (S)-2-Aceto-2-hydroxybutanoate. Pyruvate + 2-Oxobutanoate <=> (S)-2-Aceto-2-hydroxybutanoate + CO2 (R08648, EC 2.2.1.6). Catalysed by acetolactate synthase I/II/III large subunit: RGQ30_02220, RGQ30_12270; acetolactate synthase I/III small subunit: ilvN.
7) (S)-2-Aceto-2-hydroxybutanoate <=> (R)-3-Hydroxy-3-methyl-2-oxopentanoate (R05069, EC 1.1.1.86). Catalysed by ketol-acid reductoisomerase: ilvC.
8) (R)-3-Hydroxy-3-methyl-2-oxopentanoate => (R)-2,3-Dihydroxy-3-methylpentanoate. (R)-2,3-Dihydroxy-3-methylpentanoate + NADP+ <=> (R)-3-Hydroxy-3-methyl-2-oxopentanoate + NADPH + H+ (R05068, EC 1.1.1.86). Catalysed by ketol-acid reductoisomerase: ilvC.
9) (R)-2,3-Dihydroxy-3-methylpentanoate => (S)-3-Methyl-2-oxopentanoic acid. (R)-2,3-Dihydroxy-3-methylpentanoate <=> (S)-3-Methyl-2-oxopentanoic acid + H2O (R05070, EC 4.2.1.9). Catalysed by dihydroxy-acid dehydratase: ilvD.
10) (S)-3-Methyl-2-oxopentanoic acid <=> L-Isoleucine. L-Isoleucine + 2-Oxoglutarate <=> (S)-3-Methyl-2-oxopentanoic acid + L-Glutamate (R02199, EC 2.6.1.42). Catalysed by branched-chain amino acid aminotransferase: RGQ30_26950.

Shikimate pathway, phosphoenolpyruvate + erythrose-4P => chorismate (module M00022, complete in this genome):
1) Phosphoenolpyruvate + D-Erythrose 4-phosphate => 2-Dehydro-3-deoxy-D-arabino-heptonate 7-phosphate. Phosphoenolpyruvate + D-Erythrose 4-phosphate + H2O <=> 2-Dehydro-3-deoxy-D-arabino-heptonate 7-phosphate + Orthophosphate (R01826, EC 2.5.1.54). Catalysed by 3-deoxy-7-phosphoheptulonate synthase: aroG (RGQ30_05580).
2) 2-Dehydro-3-deoxy-D-arabino-heptonate 7-phosphate => 3-Dehydroquinate. 2-Dehydro-3-deoxy-D-arabino-heptonate 7-phosphate <=> 3-Dehydroquinate + Orthophosphate (R03083, EC 4.2.3.4). Catalysed by 3-dehydroquinate synthase: aroB (RGQ30_27850).
3) 3-Dehydroquinate => 3-Dehydroshikimate. 3-Dehydroquinate <=> 3-Dehydroshikimate + H2O (R03084, EC 4.2.1.10). Catalysed by 3-dehydroquinate dehydratase II: aroQ (RGQ30_09750).
4) 3-Dehydroshikimate => Shikimate. Shikimate + NADP+ <=> 3-Dehydroshikimate + NADPH + H+ (R02413, EC 1.1.1.25). Catalysed by shikimate dehydrogenase: aroE (RGQ30_05520).
5) Shikimate => Shikimate 3-phosphate. ATP + Shikimate <=> ADP + Shikimate 3-phosphate (R02412, EC 2.7.1.71). Catalysed by shikimate kinase: RGQ30_27860.
6) Shikimate 3-phosphate => 5-O-(1-Carboxyvinyl)-3-phosphoshikimate. Phosphoenolpyruvate + Shikimate 3-phosphate <=> Orthophosphate + 5-O-(1-Carboxyvinyl)-3-phosphoshikimate (R03460, EC 2.5.1.19). Catalysed by 3-phosphoshikimate 1-carboxyvinyltransferase: RGQ30_08360.
7) 5-O-(1-Carboxyvinyl)-3-phosphoshikimate => Chorismate. 5-O-(1-Carboxyvinyl)-3-phosphoshikimate <=> Chorismate + Orthophosphate (R01714, EC 4.2.3.5). Catalysed by chorismate synthase: aroC (RGQ30_14470).

Histidine biosynthesis, PRPP => histidine (module M00026, complete in this genome):
1) 5-Phospho-alpha-D-ribose 1-diphosphate => 1-(5-Phospho-D-ribosyl)-ATP. 1-(5-Phospho-D-ribosyl)-ATP + Diphosphate <=> ATP + 5-Phospho-alpha-D-ribose 1-diphosphate (R01071, EC 2.4.2.17). Catalysed by ATP phosphoribosyltransferase: hisG (RGQ30_03550); ATP phosphoribosyltransferase regulatory subunit: RGQ30_19650.
2) 1-(5-Phospho-D-ribosyl)-ATP => Phosphoribosyl-AMP. 1-(5-Phospho-D-ribosyl)-ATP + H2O <=> Phosphoribosyl-AMP + Diphosphate (R04035, EC 3.6.1.31). Catalysed by phosphoribosyl-ATP pyrophosphohydrolase: RGQ30_03630.
3) Phosphoribosyl-AMP => 5-(5-Phospho-D-ribosylaminoformimino)-1-(5-phosphoribosyl)-imidazole-4-carboxamide. Phosphoribosyl-AMP + H2O <=> 5-(5-Phospho-D-ribosylaminoformimino)-1-(5-phosphoribosyl)-imidazole-4-carboxamide (R04037, EC 3.5.4.19). Catalysed by phosphoribosyl-AMP cyclohydrolase: hisI (RGQ30_03620).
4) 5-(5-Phospho-D-ribosylaminoformimino)-1-(5-phosphoribosyl)-imidazole-4-carboxamide <=> N-(5'-Phospho-D-1'-ribulosylformimino)-5-amino-1-(5''-phospho-D-ribosyl)-4-imidazolecarboxamide (R04640, EC 5.3.1.16). Catalysed by phosphoribosylformimino-5-aminoimidazole carboxamide ribotide isomerase: hisA (RGQ30_03600).
5) N-(5'-Phospho-D-1'-ribulosylformimino)-5-amino-1-(5''-phospho-D-ribosyl)-4-imidazolecarboxamide => D-erythro-1-(Imidazol-4-yl)glycerol 3-phosphate. N-(5'-Phospho-D-1'-ribulosylformimino)-5-amino-1-(5''-phospho-D-ribosyl)-4-imidazolecarboxamide + L-Glutamine <=> D-erythro-1-(Imidazol-4-yl)glycerol 3-phosphate + 1-(5'-Phosphoribosyl)-5-amino-4-imidazolecarboxamide + L-Glutamate (R04558, EC 4.3.2.10). Catalysed by imidazole glycerol-phosphate synthase subunit HisF: hisF (RGQ30_03610); imidazole glycerol-phosphate synthase subunit HisH: hisH (RGQ30_03590).
6) D-erythro-1-(Imidazol-4-yl)glycerol 3-phosphate => 3-(Imidazol-4-yl)-2-oxopropyl phosphate. D-erythro-1-(Imidazol-4-yl)glycerol 3-phosphate <=> 3-(Imidazol-4-yl)-2-oxopropyl phosphate + H2O (R03457, EC 4.2.1.19). Catalysed by imidazoleglycerol-phosphate dehydratase: hisB (RGQ30_03580).
7) 3-(Imidazol-4-yl)-2-oxopropyl phosphate => L-Histidinol phosphate. L-Histidinol phosphate + 2-Oxoglutarate <=> 3-(Imidazol-4-yl)-2-oxopropyl phosphate + L-Glutamate (R03243, EC 2.6.1.9). Catalysed by histidinol-phosphate aminotransferase: hisC_1 (RGQ30_03570), hisC_2 (RGQ30_08340).
8) L-Histidinol phosphate => L-Histidinol. Reaction R03013. No gene is listed for this step.
9) L-Histidinol => L-Histidinal. L-Histidinol + NAD+ <=> L-Histidinal + NADH + H+ (R03012, EC 1.1.1.23). Catalysed by histidinol dehydrogenase: hisD (RGQ30_03560).
10) L-Histidinal => L-Histidine. L-Histidinal + H2O + NAD+ <=> L-Histidine + NADH + H+ (R01163, EC 1.1.1.23). Catalysed by histidinol dehydrogenase: hisD.

Tryptophan biosynthesis, chorismate => tryptophan (module M00023, complete in this genome):
1) Chorismate => Anthranilate. Chorismate + Ammonia <=> Anthranilate + Pyruvate + H2O (R00985, EC 4.1.3.27). Catalysed by anthranilate synthase component I: trpE (RGQ30_04500); anthranilate synthase component II: RGQ30_04520. Alternatively: Chorismate + L-Glutamine <=> Anthranilate + Pyruvate + L-Glutamate (R00986, EC 4.1.3.27). Catalysed by anthranilate synthase component I: trpE; anthranilate synthase component II: RGQ30_04520.
2) Anthranilate => N-(5-Phospho-D-ribosyl)anthranilate. N-(5-Phospho-D-ribosyl)anthranilate + Diphosphate <=> Anthranilate + 5-Phospho-alpha-D-ribose 1-diphosphate (R01073, EC 2.4.2.18). Catalysed by anthranilate phosphoribosyltransferase: trpD (RGQ30_04530).
3) N-(5-Phospho-D-ribosyl)anthranilate <=> 1-(2-Carboxyphenylamino)-1-deoxy-D-ribulose 5-phosphate (R03509, EC 5.3.1.24). Catalysed by phosphoribosylanthranilate isomerase: RGQ30_14570.
4) 1-(2-Carboxyphenylamino)-1-deoxy-D-ribulose 5-phosphate => Indoleglycerol phosphate. 1-(2-Carboxyphenylamino)-1-deoxy-D-ribulose 5-phosphate <=> Indoleglycerol phosphate + CO2 + H2O (R03508, EC 4.1.1.48). Catalysed by indole-3-glycerol phosphate synthase: trpC (RGQ30_04540).
5) Indoleglycerol phosphate => L-Tryptophan. L-Serine + Indoleglycerol phosphate <=> L-Tryptophan + D-Glyceraldehyde 3-phosphate + H2O (R02722, EC 4.2.1.20). Catalysed by tryptophan synthase alpha chain: trpA (RGQ30_14590); tryptophan synthase beta chain: trpB (RGQ30_14580).

Glycolysis, core module involving three-carbon compounds (module M00002, complete in this genome):
1) Glycerone phosphate <=> D-Glyceraldehyde 3-phosphate. D-Glyceraldehyde 3-phosphate <=> Glycerone phosphate (R01015, EC 5.3.1.1). Catalysed by triosephosphate isomerase (TIM): tpiA (RGQ30_12370).
2) D-Glyceraldehyde 3-phosphate <=> 3-Phospho-D-glyceroyl phosphate. D-Glyceraldehyde 3-phosphate + Orthophosphate + NAD+ <=> 3-Phospho-D-glyceroyl phosphate + NADH + H+ (R01061, EC 1.2.1.12). Catalysed by glyceraldehyde 3-phosphate dehydrogenase (phosphorylating): gap (RGQ30_07250).
3) 3-Phospho-D-glyceroyl phosphate <=> 3-Phospho-D-glycerate. ATP + 3-Phospho-D-glycerate <=> ADP + 3-Phospho-D-glyceroyl phosphate (R01512, EC 2.7.2.3). Catalysed by phosphoglycerate kinase: RGQ30_07280.
4) 3-Phospho-D-glycerate <=> 2-Phospho-D-glycerate. 2-Phospho-D-glycerate <=> 3-Phospho-D-glycerate (R01518, EC 5.4.2.11). Catalysed by 2,3-bisphosphoglycerate-dependent phosphoglycerate mutase: gpmA (RGQ30_01820); 2,3-bisphosphoglycerate-dependent phosphoglycerate mutase: RGQ30_06900.
5) 2-Phospho-D-glycerate <=> Phosphoenolpyruvate. 2-Phospho-D-glycerate <=> Phosphoenolpyruvate + H2O (R00658, EC 4.2.1.11). Catalysed by enolase 1/2/3: eno (RGQ30_12600).
6) Phosphoenolpyruvate => Pyruvate. ATP + Pyruvate <=> ADP + Phosphoenolpyruvate (R00200, EC 2.7.1.40). Catalysed by pyruvate kinase: pyk (RGQ30_07290).

Threonine biosynthesis, aspartate => homoserine => threonine (module M00018, complete in this genome):
1) L-Aspartate => 4-Phospho-L-aspartate. ATP + L-Aspartate <=> ADP + 4-Phospho-L-aspartate (R00480, EC 2.7.2.4). Catalysed by aspartate kinase: RGQ30_14650.
2) 4-Phospho-L-aspartate => L-Aspartate 4-semialdehyde. L-Aspartate 4-semialdehyde + Orthophosphate + NADP+ <=> 4-Phospho-L-aspartate + NADPH + H+ (R02291, EC 1.2.1.11). Catalysed by aspartate-semialdehyde dehydrogenase: asd_1 (RGQ30_14540).
3) L-Aspartate 4-semialdehyde => L-Homoserine. L-Homoserine + NAD+ <=> L-Aspartate 4-semialdehyde + NADH + H+ (R01773, EC 1.1.1.3). Catalysed by homoserine dehydrogenase: RGQ30_13270, RGQ30_26340. Alternatively: L-Homoserine + NADP+ <=> L-Aspartate 4-semialdehyde + NADPH + H+ (R01775, EC 1.1.1.3). Catalysed by homoserine dehydrogenase: RGQ30_13270, RGQ30_26340.
4) L-Homoserine => O-Phospho-L-homoserine. ATP + L-Homoserine <=> ADP + O-Phospho-L-homoserine (R01771, EC 2.7.1.39). Catalysed by homoserine kinase type II: RGQ30_08680.
5) O-Phospho-L-homoserine => L-Threonine. O-Phospho-L-homoserine + H2O <=> L-Threonine + Orthophosphate (R01466, EC 4.2.3.1). Catalysed by threonine synthase: thrC (RGQ30_13280).

Ornithine biosynthesis, glutamate => ornithine (module M00028, complete in this genome):
1) L-Glutamate => N-Acetyl-L-glutamate. Acetyl-CoA + L-Glutamate <=> CoA + N-Acetyl-L-glutamate (R00259, EC 2.3.1.1). Catalysed by glutamate N-acetyltransferase / amino-acid N-acetyltransferase: argJ (RGQ30_04880); amino-acid N-acetyltransferase: argA (RGQ30_16800).
2) N-Acetyl-L-glutamate => N-Acetyl-L-glutamate 5-phosphate. ATP + N-Acetyl-L-glutamate <=> ADP + N-Acetyl-L-glutamate 5-phosphate (R02649, EC 2.7.2.8). Catalysed by acetylglutamate kinase: argB (RGQ30_28540).
3) N-Acetyl-L-glutamate 5-phosphate => N-Acetyl-L-glutamate 5-semialdehyde. N-Acetyl-L-glutamate 5-semialdehyde + Orthophosphate + NADP+ <=> N-Acetyl-L-glutamate 5-phosphate + NADPH + H+ (R03443, EC 1.2.1.38). Catalysed by N-acetyl-gamma-glutamyl-phosphate reductase: argC (RGQ30_07570).
4) N-Acetyl-L-glutamate 5-semialdehyde => N-Acetylornithine. N-Acetylornithine + 2-Oxoglutarate <=> N-Acetyl-L-glutamate 5-semialdehyde + L-Glutamate (R02283, EC 2.6.1.11). Catalysed by acetylornithine/N-succinyldiaminopimelate aminotransferase: RGQ30_07860.
5) N-Acetylornithine => L-Ornithine. N-Acetylornithine + L-Glutamate <=> L-Ornithine + N-Acetyl-L-glutamate (R02282, EC 2.3.1.35). Catalysed by glutamate N-acetyltransferase / amino-acid N-acetyltransferase: argJ.

Pentose phosphate pathway, non-oxidative phase, fructose-6P => ribose-5P (module M00007, complete in this genome):
1) D-Fructose 6-phosphate + D-Glyceraldehyde 3-phosphate <=> D-Erythrose 4-phosphate + D-Xylulose 5-phosphate (R01067, EC 2.2.1.1). Catalysed by transketolase: RGQ30_02400, RGQ30_02410, tkt (RGQ30_07240).
2) D-Erythrose 4-phosphate + D-Fructose 6-phosphate <=> Sedoheptulose 7-phosphate + D-Glyceraldehyde 3-phosphate. Sedoheptulose 7-phosphate + D-Glyceraldehyde 3-phosphate <=> D-Erythrose 4-phosphate + D-Fructose 6-phosphate (R08575, EC 2.2.1.2). Catalysed by transaldolase: tal (RGQ30_24470).
3) Sedoheptulose 7-phosphate + D-Glyceraldehyde 3-phosphate <=> D-Ribose 5-phosphate + D-Xylulose 5-phosphate (R01641, EC 2.2.1.1). Catalysed by transketolase: RGQ30_02400, RGQ30_02410, tkt.
4) D-Xylulose 5-phosphate <=> D-Ribulose 5-phosphate. D-Ribulose 5-phosphate <=> D-Xylulose 5-phosphate (R01529, EC 5.1.3.1). Catalysed by ribulose-phosphate 3-epimerase: rpe (RGQ30_04480).
5) D-Ribulose 5-phosphate <=> D-Ribose 5-phosphate. D-Ribose 5-phosphate <=> D-Ribulose 5-phosphate (R01056, EC 5.3.1.6). Catalysed by ribose 5-phosphate isomerase A: rpiA (RGQ30_13500).

Citrate cycle, first carbon oxidation, oxaloacetate => 2-oxoglutarate (module M00010, complete in this genome):
1) Oxaloacetate + Acetyl-CoA => Citrate. Citrate + CoA <=> Acetyl-CoA + H2O + Oxaloacetate (R00351, EC 2.3.3.1, 2.3.3.5). Catalysed by citrate synthase: RGQ30_18690; 2-methylcitrate synthase: prpC (RGQ30_18860).
2) Citrate => Isocitrate. Citrate <=> cis-Aconitate + H2O (R01325, EC 4.2.1.3). Catalysed by aconitate hydratase: acnA (RGQ30_18970); aconitate hydratase 2 / 2-methylisocitrate dehydratase: acnB (RGQ30_18920). Then: Isocitrate <=> cis-Aconitate + H2O (R01900, EC 4.2.1.3). Catalysed by aconitate hydratase: acnA; aconitate hydratase 2 / 2-methylisocitrate dehydratase: acnB. Alternatively: Citrate <=> Isocitrate (R01324, EC 4.2.1.3). Catalysed by aconitate hydratase: acnA; aconitate hydratase 2 / 2-methylisocitrate dehydratase: acnB.
3) Isocitrate => 2-Oxoglutarate. Isocitrate + NADP+ <=> Oxalosuccinate + NADPH + H+ (R01899, EC 1.1.1.42). Catalysed by isocitrate dehydrogenase: icd (RGQ30_08910). Then: Oxalosuccinate <=> 2-Oxoglutarate + CO2 (R00268, EC 1.1.1.42). Catalysed by isocitrate dehydrogenase: icd. Alternatively: Isocitrate + NADP+ <=> 2-Oxoglutarate + CO2 + NADPH + H+ (R00267, EC 1.1.1.42). Catalysed by isocitrate dehydrogenase: icd.

Proline biosynthesis, glutamate => proline (module M00015, complete in this genome):
1) L-Glutamate => L-Glutamyl 5-phosphate. ATP + L-Glutamate <=> ADP + L-Glutamyl 5-phosphate (R00239, EC 2.7.2.11). Catalysed by glutamate 5-kinase: proB (RGQ30_05000).
2) L-Glutamyl 5-phosphate => L-Glutamate 5-semialdehyde. L-Glutamate 5-semialdehyde + Orthophosphate + NADP+ <=> L-Glutamyl 5-phosphate + NADPH + H+ (R03313, EC 1.2.1.41). Catalysed by glutamate-5-semialdehyde dehydrogenase: RGQ30_08600.
3) L-Glutamate 5-semialdehyde => (S)-1-Pyrroline-5-carboxylate. L-Glutamate 5-semialdehyde <=> (S)-1-Pyrroline-5-carboxylate + H2O (R03314). Non-enzymatic.
4) (S)-1-Pyrroline-5-carboxylate => L-Proline. L-Proline + NADP+ <=> (S)-1-Pyrroline-5-carboxylate + NADPH + H+ (R01251, EC 1.5.1.2). Catalysed by pyrroline-5-carboxylate reductase: proC (RGQ30_08540).

Arginine biosynthesis, ornithine => arginine (module M00844, complete in this genome):
1) Carbamoyl phosphate + L-Ornithine => L-Citrulline. Carbamoyl phosphate + L-Ornithine <=> Orthophosphate + L-Citrulline (R01398, EC 2.1.3.3). Catalysed by ornithine carbamoyltransferase: argF (RGQ30_07850).
2) L-Citrulline + L-Aspartate => N-(L-Arginino)succinate. ATP + L-Citrulline + L-Aspartate <=> AMP + Diphosphate + N-(L-Arginino)succinate (R01954, EC 6.3.4.5). Catalysed by argininosuccinate synthase: RGQ30_07840.
3) N-(L-Arginino)succinate => L-Arginine + Fumarate. N-(L-Arginino)succinate <=> Fumarate + L-Arginine (R01086, EC 4.3.2.1). Catalysed by argininosuccinate lyase: argH (RGQ30_16450).

Lysine biosynthesis, succinyl-DAP pathway, aspartate => lysine (module M00016, partly present):
1) L-Aspartate => 4-Phospho-L-aspartate. Reaction R00480 (RGQ30_14650), as in step 1 of module M00018.
2) 4-Phospho-L-aspartate => L-Aspartate 4-semialdehyde. Reaction R02291 (asd_1), as in step 2 of module M00018.
3) L-Aspartate 4-semialdehyde => (2S,4S)-4-Hydroxy-2,3,4,5-tetrahydrodipicolinate. L-Aspartate 4-semialdehyde + Pyruvate <=> (2S,4S)-4-Hydroxy-2,3,4,5-tetrahydrodipicolinate + H2O (R10147, EC 4.3.3.7). Catalysed by 4-hydroxy-tetrahydrodipicolinate synthase: dapA (RGQ30_12700).
4) (2S,4S)-4-Hydroxy-2,3,4,5-tetrahydrodipicolinate => 2,3,4,5-Tetrahydrodipicolinate. 2,3,4,5-Tetrahydrodipicolinate + NAD+ + H2O <=> (2S,4S)-4-Hydroxy-2,3,4,5-tetrahydrodipicolinate + NADH + H+ (R04198, EC 1.17.1.8). Catalysed by 4-hydroxy-tetrahydrodipicolinate reductase: dapB (RGQ30_19230). Alternatively: 2,3,4,5-Tetrahydrodipicolinate + NADP+ + H2O <=> (2S,4S)-4-Hydroxy-2,3,4,5-tetrahydrodipicolinate + NADPH + H+ (R04199, EC 1.17.1.8). Catalysed by 4-hydroxy-tetrahydrodipicolinate reductase: dapB.
5) 2,3,4,5-Tetrahydrodipicolinate => N-Succinyl-2-L-amino-6-oxoheptanedioate. Succinyl-CoA + 2,3,4,5-Tetrahydrodipicolinate + H2O <=> CoA + N-Succinyl-2-L-amino-6-oxoheptanedioate (R04365, EC 2.3.1.117). Catalysed by 2,3,4,5-tetrahydropyridine-2,6-dicarboxylate N-succinyltransferase: dapD (RGQ30_16200).
6) N-Succinyl-2-L-amino-6-oxoheptanedioate => N-Succinyl-LL-2,6-diaminoheptanedioate. N-Succinyl-LL-2,6-diaminoheptanedioate + 2-Oxoglutarate <=> N-Succinyl-2-L-amino-6-oxoheptanedioate + L-Glutamate (R04475, EC 2.6.1.17). Catalysed by acetylornithine/N-succinyldiaminopimelate aminotransferase: RGQ30_07860; N-succinyldiaminopimelate aminotransferase: dapC (RGQ30_16190).
7) N-Succinyl-LL-2,6-diaminoheptanedioate => LL-2,6-Diaminoheptanedioate. Reaction R02734. No gene is listed for this step.
8) LL-2,6-Diaminoheptanedioate <=> meso-2,6-Diaminoheptanedioate (R02735, EC 5.1.1.7). Catalysed by diaminopimelate epimerase: dapF (RGQ30_07960).
9) meso-2,6-Diaminoheptanedioate => L-Lysine. meso-2,6-Diaminoheptanedioate <=> L-Lysine + CO2 (R00451, EC 4.1.1.20). Catalysed by diaminopimelate decarboxylase: lysA (RGQ30_27940).

Methionine biosynthesis, aspartate => homoserine => methionine (module M00017, partly present):
1) L-Aspartate => 4-Phospho-L-aspartate. Reaction R00480 (RGQ30_14650), as in step 1 of module M00018.
2) 4-Phospho-L-aspartate => L-Aspartate 4-semialdehyde. Reaction R02291 (asd_1), as in step 2 of module M00018.
3) L-Aspartate 4-semialdehyde => L-Homoserine. Reaction R01773 (RGQ30_13270, RGQ30_26340), as in step 3 of module M00018. Alternatively: Reaction R01775 (RGQ30_13270, RGQ30_26340), as in step 3 of module M00018.
4) L-Homoserine => O-Succinyl-L-homoserine. Succinyl-CoA + L-Homoserine <=> CoA + O-Succinyl-L-homoserine (R01777, EC 2.3.1.46). Catalysed by homoserine O-acetyltransferase/O-succinyltransferase: RGQ30_29760.
5) O-Succinyl-L-homoserine => L-Cystathionine. Reaction R03260. No gene is listed for this step.
6) From the product of step 3: L-Homoserine => O-Phospho-L-homoserine. Reaction R01771 (RGQ30_08680), as in step 4 of module M00018.
7) O-Phospho-L-homoserine => L-Cystathionine. Reaction R13363. No gene is listed for this step.
8) L-Cystathionine => L-Homocysteine. L-Cystathionine + H2O <=> L-Homocysteine + Ammonia + Pyruvate (R01286, EC 4.4.1.13). Catalysed by cysteine-S-conjugate beta-lyase: RGQ30_16810.
9) L-Homocysteine => L-Methionine. 5-Methyltetrahydrofolate + L-Homocysteine <=> Tetrahydrofolate + L-Methionine (R00946, EC 2.1.1.13). Catalysed by 5-methyltetrahydrofolate--homocysteine methyltransferase: metH (RGQ30_30640). Alternatively: 5-Methyltetrahydropteroyltri-L-glutamate + L-Homocysteine <=> Tetrahydropteroyltri-L-glutamate + L-Methionine (R04405, EC 2.1.1.14). Catalysed by 5-methyltetrahydropteroyltriglutamate--homocysteine methyltransferase: metE (RGQ30_17210).

Tyrosine biosynthesis, chorismate => HPP => tyrosine (module M00025, partly present):
1) Chorismate <=> Prephenate (R01715, EC 5.4.99.5). Catalysed by chorismate mutase / prephenate dehydratase: pheA (RGQ30_08330).
2) Prephenate => 3-(4-Hydroxyphenyl)pyruvate. Prephenate + NAD+ <=> 3-(4-Hydroxyphenyl)pyruvate + CO2 + NADH + H+ (R01728, EC 1.3.1.12). Catalysed by prephenate dehydrogenase: RGQ30_08350.
3) 3-(4-Hydroxyphenyl)pyruvate => L-Tyrosine. L-Tyrosine + 2-Oxoglutarate <=> 3-(4-Hydroxyphenyl)pyruvate + L-Glutamate (R00734, EC 2.6.1.1, 2.6.1.9). Catalysed by aspartate aminotransferase: RGQ30_11420; histidinol-phosphate aminotransferase: hisC_1, hisC_2.

Isoleucine biosynthesis, pyruvate => 2-oxobutanoate (module M00535, partly present):
1) Pyruvate => (R)-2-Methylmalate. Reaction R07399. No gene is listed for this step.
2) (R)-2-Methylmalate => 2-Methylmaleate. (R)-2-Methylmalate <=> 2-Methylmaleate + H2O (R03896, EC 4.2.1.35). Catalysed by 3-isopropylmalate/(R)-2-methylmalate dehydratase large subunit: leuC (RGQ30_14500); 3-isopropylmalate/(R)-2-methylmalate dehydratase small subunit: leuD (RGQ30_14520).
3) 2-Methylmaleate => D-erythro-3-Methylmalate. 2-Methylmaleate + H2O <=> D-erythro-3-Methylmalate (R03898, EC 4.2.1.35). Catalysed by 3-isopropylmalate/(R)-2-methylmalate dehydratase large subunit: leuC; 3-isopropylmalate/(R)-2-methylmalate dehydratase small subunit: leuD.
4) D-erythro-3-Methylmalate => 2-Oxobutanoate. 2-Oxobutanoate + CO2 + NADH + H+ <=> D-erythro-3-Methylmalate + NAD+ (R00994, EC 1.1.1.85). Catalysed by 3-isopropylmalate dehydrogenase: leuB (RGQ30_14530).

Serine biosynthesis, glycerate-3P => serine (module M00020, partly present):
1) 3-Phospho-D-glycerate <=> 3-Phosphonooxypyruvate. Reaction R01513. No gene is listed for this step.
2) 3-Phosphonooxypyruvate <=> O-Phospho-L-serine. O-Phospho-L-serine + 2-Oxoglutarate <=> 3-Phosphonooxypyruvate + L-Glutamate (R04173, EC 2.6.1.52). Catalysed by phosphoserine aminotransferase: serC (RGQ30_08320).
3) O-Phospho-L-serine => L-Serine. O-Phospho-L-serine + H2O <=> L-Serine + Orthophosphate (R00582, EC 3.1.3.3). Catalysed by phosphoserine phosphatase: serB (RGQ30_18480).

Further reactions:
- L-Threonine => 2-Oxobutanoate. L-Threonine <=> 2-Oxobutanoate + Ammonia (R00996, EC 4.3.1.19). Catalysed by threonine dehydratase: ilvA (RGQ30_28600).
- L-Methionine => S-Adenosyl-L-methionine. Orthophosphate + Diphosphate + S-Adenosyl-L-methionine <=> ATP + L-Methionine + H2O (R00177, EC 2.5.1.6). Catalysed by S-adenosylmethionine synthetase: metK (RGQ30_07930).
- D-Fructose 1,6-bisphosphate <=> D-Glyceraldehyde 3-phosphate. D-Fructose 1,6-bisphosphate <=> Glycerone phosphate + D-Glyceraldehyde 3-phosphate (R01068, EC 4.1.2.13). Catalysed by fructose-bisphosphate aldolase, class II: fba (RGQ30_07300).
- Prephenate => Phenylpyruvate. Prephenate <=> Phenylpyruvate + H2O + CO2 (R01373, EC 4.2.1.51). Catalysed by chorismate mutase / prephenate dehydratase: pheA.
- Phenylpyruvate => L-Phenylalanine. L-Phenylalanine + 2-Oxoglutarate <=> Phenylpyruvate + L-Glutamate (R00694, EC 2.6.1.1, 2.6.1.9). Catalysed by aspartate aminotransferase: RGQ30_11420; histidinol-phosphate aminotransferase: hisC_1, hisC_2.
- L-Arogenate => L-Phenylalanine. L-Arogenate <=> L-Phenylalanine + H2O + CO2 (R00691, EC 4.2.1.51). Catalysed by chorismate mutase / prephenate dehydratase: pheA.
- L-Serine => O-Acetyl-L-serine. L-Serine + Acetyl-CoA <=> O-Acetyl-L-serine + CoA (R00586, EC 2.3.1.30). Catalysed by serine O-acetyltransferase: cysE (RGQ30_12810), RGQ30_25020, RGQ30_27480.
- D-Ribose 5-phosphate => 5-Phospho-alpha-D-ribose 1-diphosphate. ATP + D-Ribose 5-phosphate <=> AMP + 5-Phospho-alpha-D-ribose 1-diphosphate (R01049, EC 2.7.6.1). Catalysed by ribose-phosphate pyrophosphokinase: RGQ30_03200.
- L-Aspartate 4-semialdehyde => L-2,4-Diaminobutanoate. L-Glutamate + L-Aspartate 4-semialdehyde <=> 2-Oxoglutarate + L-2,4-Diaminobutanoate (R06977, EC 2.6.1.76). Catalysed by diaminobutyrate-2-oxoglutarate transaminase: ectB (RGQ30_10070).
- 3-Methyl-2-oxobutanoic acid => alpha-Isopropylmalate. alpha-Isopropylmalate + CoA <=> Acetyl-CoA + 3-Methyl-2-oxobutanoic acid + H2O (R01213, EC 2.3.3.13). Catalysed by 2-isopropylmalate synthase: leuA (RGQ30_03160), RGQ30_12330.
- alpha-Isopropylmalate => (2R,3S)-3-Isopropylmalate. (2R,3S)-3-Isopropylmalate <=> alpha-Isopropylmalate (R10170, EC 4.2.1.33). Catalysed by 3-isopropylmalate/(R)-2-methylmalate dehydratase large subunit: leuC; 3-isopropylmalate/(R)-2-methylmalate dehydratase small subunit: leuD.
- (2R,3S)-3-Isopropylmalate => 4-Methyl-2-oxopentanoate. (2R,3S)-3-Isopropylmalate + NAD+ <=> 4-Methyl-2-oxopentanoate + CO2 + NADH + H+ (R10052, EC 1.1.1.85). Catalysed by 3-isopropylmalate dehydrogenase: leuB.
- L-Aspartate <=> Oxaloacetate. L-Aspartate + 2-Oxoglutarate <=> Oxaloacetate + L-Glutamate (R00355, EC 2.6.1.1). Catalysed by aspartate aminotransferase: RGQ30_11420.
- L-Glutamine => L-Glutamate. 2 L-Glutamate + NADP+ <=> L-Glutamine + 2-Oxoglutarate + NADPH + H+ (R00114, EC 1.4.1.13). Catalysed by glutamate synthase (NADPH) large chain: RGQ30_27820; glutamate synthase (NADPH) small chain: RGQ30_27810.
- Glycine <=> L-Serine. 5,10-Methylenetetrahydrofolate + Glycine + H2O <=> Tetrahydrofolate + L-Serine (R00945, EC 2.1.2.1). Catalysed by glycine hydroxymethyltransferase: RGQ30_06890.
- L-Serine => Pyruvate. L-Serine <=> Pyruvate + Ammonia (R00220, EC 4.3.1.19). Catalysed by threonine dehydratase: ilvA.
- 2-Oxoglutarate <=> L-Glutamate. L-Alanine + 2-Oxoglutarate <=> Pyruvate + L-Glutamate (R00258, EC 2.6.1.2). Catalysed by alanine-synthesizing transaminase: RGQ30_13260.
- (S)-1-Pyrroline-5-carboxylate => L-Proline. L-Proline + NAD+ <=> (S)-1-Pyrroline-5-carboxylate + NADH + H+ (R01248, EC 1.5.1.2). Catalysed by pyrroline-5-carboxylate reductase: proC.
- O-Acetyl-L-serine => S-Sulfo-L-cysteine. O-Acetyl-L-serine + Thiosulfate <=> S-Sulfo-L-cysteine + Acetate (R03132, EC 2.5.1.144). Catalysed by S-sulfo-L-cysteine synthase (O-acetyl-L-serine-dependent): cysM (RGQ30_23940).
- L-Histidinol => L-Histidine. L-Histidinol + 2 NAD+ + H2O <=> L-Histidine + 2 NADH + 2 H+ (R01158, EC 1.1.1.23). Catalysed by histidinol dehydrogenase: hisD.
- L-Leucine <=> 4-Methyl-2-oxopentanoate. L-Leucine + 2-Oxoglutarate <=> 4-Methyl-2-oxopentanoate + L-Glutamate (R01090, EC 2.6.1.42). Catalysed by branched-chain amino acid aminotransferase: RGQ30_26950.

Modules complete in this genome:
- Valine/isoleucine biosynthesis, pyruvate => valine / 2-oxobutanoate => isoleucine (M00019)
- Shikimate pathway, phosphoenolpyruvate + erythrose-4P => chorismate (M00022)
- Tryptophan biosynthesis, chorismate => tryptophan (M00023)
- Histidine biosynthesis, PRPP => histidine (M00026)
- Ornithine biosynthesis, glutamate => ornithine (M00028)
- Ectoine biosynthesis, aspartate => ectoine (M00033)
- Citrate cycle, first carbon oxidation, oxaloacetate => 2-oxoglutarate (M00010)
- Glycolysis, core module involving three-carbon compounds (M00002)
- PRPP biosynthesis, ribose-5P => PRPP (M00005)
- Pentose phosphate pathway, non-oxidative phase, fructose-6P => ribose-5P (M00007)
- Proline biosynthesis, glutamate => proline (M00015)
- Threonine biosynthesis, aspartate => homoserine => threonine (M00018)
- Isoleucine biosynthesis, threonine => 2-oxobutanoate => isoleucine (M00570)
- Leucine biosynthesis, 2-oxoisovalerate => 2-oxoisocaproate (M00432)
- Arginine biosynthesis, ornithine => arginine (M00844)
